One subsystem of iECW_1372 (Elkiscoming/network-science), a genome-scale metabolic model of an organism or community that the file does not name: 26 reactions and 23 genes.

1. Phosphoribosylaminoimidazole carboxylase (mutase rxn), EC 5.4.99.18
   5-amino-1-(5-phospho-D-ribosyl)imidazole-4-carboxylate ⇌ 5-phosphoribosyl-5-carboxyaminoimidazole  (cytosol)
   Genes: purE [ECW_m0594]

2. Aspartate carbamoyltransferase, EC 2.1.3.2
   L-Aspartate + Carbamoyl phosphate → N-Carbamoyl-L-aspartate + Phosphate + H+  (cytosol)
   Genes: (pyrI [ECW_m4606] and pyrB [ECW_m4607]) or pyrB [ECW_m4607]

3. Dihydroorotase, EC 3.5.2.3
   H2O + (S)-Dihydroorotate ⇌ N-Carbamoyl-L-aspartate + H+  (cytosol)
   Genes: pyrC [ECW_m1169]

4. CTP synthase (glutamine), EC 6.3.4.2
   H2O + ATP + UTP + L-Glutamine → L-Glutamate + 2 H+ + ADP + CTP + Phosphate  (cytosol)
   Genes: pyrG [ECW_m2989]

5. Dihydoorotic acid dehydrogenase (quinone8)
   (S)-Dihydroorotate + Ubiquinone-8 → Ubiquinol-8 + Orotate  (cytosol)
   Genes: pyrD [ECW_m1055]

6. Orotate phosphoribosyltransferase, EC 2.4.2.10
   Diphosphate + Orotidine 5'-phosphate ⇌ Orotate + 5-Phospho-alpha-D-ribose 1-diphosphate  (cytosol)
   Genes: pyrE [ECW_m3918]

7. Glutamine phosphoribosyldiphosphate amidotransferase, EC 2.4.2.14
   H2O + 5-Phospho-alpha-D-ribose 1-diphosphate + L-Glutamine → 5-Phospho-beta-D-ribosylamine + L-Glutamate + Diphosphate  (cytosol)
   Genes: purF [ECW_m2501]

8. Phosphoribosylglycinamide synthase, EC 6.3.4.13
   5-Phospho-beta-D-ribosylamine + ATP + Glycine ⇌ H+ + ADP + N1-(5-Phospho-D-ribosyl)glycinamide + Phosphate  (cytosol)
   Genes: purD [ECW_m4365]

9. Phosphoribosylglycinamide formyltransferase, EC 2.1.2.2
   N1-(5-Phospho-D-ribosyl)glycinamide + 10-Formyltetrahydrofolate ⇌ H+ + N2-Formyl-N1-(5-phospho-D-ribosyl)glycinamide + 5,6,7,8-Tetrahydrofolate  (cytosol)
   Genes: purN [ECW_m2723]

10. Phosphoribosylformylglycinamidine synthase, EC 6.3.5.3
   H2O + ATP + N2-Formyl-N1-(5-phospho-D-ribosyl)glycinamide + L-Glutamine → L-Glutamate + H+ + ADP + 2-(Formamido)-N1-(5-phospho-D-ribosyl)acetamidine + Phosphate  (cytosol)
   Genes: purL [ECW_m2785]

11. Phosphoribosylaminoimidazole synthase, EC 6.3.3.1
   ATP + 2-(Formamido)-N1-(5-phospho-D-ribosyl)acetamidine → 2 H+ + ADP + 5-amino-1-(5-phospho-D-ribosyl)imidazole + Phosphate  (cytosol)
   Genes: purM [ECW_m2722]

12. Phosphoribosylaminoimidazole carboxylase, EC 6.3.4.18
   ATP + Bicarbonate + 5-amino-1-(5-phospho-D-ribosyl)imidazole → 5-phosphoribosyl-5-carboxyaminoimidazole + H+ + ADP + Phosphate  (cytosol)
   Genes: purK [ECW_m0593]

13. Phosphoribosylaminoimidazolecarboxamide formyltransferase, EC 2.1.2.3
   5-Amino-1-(5-Phospho-D-ribosyl)imidazole-4-carboxamide + 10-Formyltetrahydrofolate ⇌ 5-Formamido-1-(5-phospho-D-ribosyl)imidazole-4-carboxamide + 5,6,7,8-Tetrahydrofolate  (cytosol)
   Genes: purH [ECW_m4366]

14. IMP cyclohydrolase, EC 2.1.2.3, 3.5.4.10
   H2O + IMP ⇌ 5-Formamido-1-(5-phospho-D-ribosyl)imidazole-4-carboxamide  (cytosol)
   Genes: purH [ECW_m4366]

15. GAR transformylase-T, EC 2.1.2, 2.1.2.-
   ATP + Formate + N1-(5-Phospho-D-ribosyl)glycinamide → ADP + N2-Formyl-N1-(5-phospho-D-ribosyl)glycinamide + H+ + Phosphate  (cytosol)
   Genes: purT [ECW_m2023]

16. Dihydroorotic acid (menaquinone-8)
   (S)-Dihydroorotate + Menaquinone 8 → Menaquinol 8 + Orotate  (cytosol)
   Genes: pyrD [ECW_m1055]

17. Orotidine-5'-phosphate decarboxylase, EC 4.1.1.23
   H+ + Orotidine 5'-phosphate → UMP + CO2  (cytosol)
   Genes: pyrF [ECW_m1375]

18. Phosphoribosylaminoimidazolesuccinocarboxamide synthase, EC 6.3.2.6
   ATP + 5-amino-1-(5-phospho-D-ribosyl)imidazole-4-carboxylate + L-Aspartate → (S)-2-[5-Amino-1-(5-phospho-D-ribosyl)imidazole-4-carboxamido]succinate + H+ + ADP + Phosphate  (cytosol)
   Genes: purC [ECW_m2698]

19. Adenylosuccinate lyase, EC 4.3.2.2
   (S)-2-[5-Amino-1-(5-phospho-D-ribosyl)imidazole-4-carboxamido]succinate ⇌ 5-Amino-1-(5-Phospho-D-ribosyl)imidazole-4-carboxamide + Fumarate  (cytosol)
   Genes: purB [ECW_m1239]

20. Adenylsuccinate lyase, EC 4.3.2.2
   N6-(1,2-Dicarboxyethyl)-AMP ⇌ Fumarate + AMP  (cytosol)
   Genes: purB [ECW_m1239]

21. Fumarate dependent DHORD, EC 1.3.98.1
   Fumarate + (S)-Dihydroorotate → Succinate + Orotate  (cytosol)

22. Phosphoribosylaminoimidazolesuccinocarboxamide synthase, EC 6.3.2.6
   ATP + 5-amino-1-(5-phospho-D-ribosyl)imidazole-4-carboxylate + L-Aspartate ⇌ (S)-2-[5-Amino-1-(5-phospho-D-ribosyl)imidazole-4-carboxamido]succinate + H+ + ADP + Phosphate  (cytosol)
   Genes: hyfH [ECW_m2711]

23. Adenylosuccinate synthase, EC 6.3.4.4
   L-Aspartate + GTP + IMP → GDP + 2 H+ + Phosphate + N6-(1,2-Dicarboxyethyl)-AMP  (cytosol)
   Genes: purA [ECW_m4539]

24. GMP reductase, EC 1.7.1.7
   NADPH + GMP + 2 H+ → NADP+ + Ammonium + IMP  (cytosol)
   Genes: guaC [ECW_m0102]

25. IMP dehydrogenase, EC 1.1.1.205
   H2O + NAD+ + IMP → Xanthosine 5'-phosphate + H+ + NADH  (cytosol)
   Genes: guaB [ECW_m2732]

26. GMP synthase, EC 6.3.5.2
   Xanthosine 5'-phosphate + H2O + ATP + L-Glutamine → GMP + Diphosphate + AMP + L-Glutamate + 2 H+  (cytosol)
   Genes: guaA [ECW_m2731]

Subsystem: Purine and Pyrimidine Biosynthesis